Terpenoid backbone biosynthesis in Anaerostipes hadrus 2 (metagenomic species pangenome msp_0554)
Subsystem of Gut microbiome atlas model msp_0554, a genome-scale metabolic model of Anaerostipes hadrus 2 (metagenomic species pangenome msp_0554). It holds 17 reactions.
The model file names no subsystems; reactions are grouped by the subsystem or pathway that their identifiers have in BiGG, VMH, KEGG or MetaCyc, so a group may be only a fragment of its pathway.

- 2 NAD + CoA + Mevalonic acid ⇌ 2 NADH + 2 H+ + HMG-CoA in the cytosol. (R)-Mevalonate:NAD+ oxidoreductase (CoA-acetylating) (EC 1.1.1.88), no gene assigned.
- ATP + Mevalonic acid → ADP + 5-phosphomevalonate in the cytosol. ATP:(R)-mevalonate 5-phosphotransferase (EC 2.7.1.36), no gene assigned.
- ATP + 5-phosphomevalonate ⇌ ADP + 5-diphosphomevalonate in the cytosol. ATP:(R)-5-phosphomevalonate phosphotransferase (EC 2.7.4.2), no gene assigned.
- ATP + 5-diphosphomevalonate → ADP + Phosphate + CO2 + Isopentenyldiphosphate in the cytosol. ATP:(R)-5-diphosphomevalonate carboxy-lyase (dehydrating) (EC 4.1.1.33), no gene assigned.
- Isopentenyldiphosphate ⇌ DMAPP in the cytosol. Isopentenyl-diphosphate delta3-delta2-isomerase (EC 5.3.3.2), no gene assigned.
- Isopentenyldiphosphate + DMAPP → PPi + Geranyldiphosphate in the cytosol. Dimethylallyl-diphosphate:isopentenyl-diphosphate (EC 2.5.1.1, 2.5.1.10, 2.5.1.29), no gene assigned.
- Isopentenyldiphosphate + Geranyldiphosphate → PPi + Farnesyldiphosphate in the cytosol. Geranyl-diphosphate:isopentenyl-diphosphate geranyltrans-transferase (EC 2.5.1.1, 2.5.1.10, 2.5.1.29), no gene assigned.
- Isopentenyldiphosphate + Farnesyldiphosphate → PPi + Geranylgeranyl diphosphate in the cytosol. trans,trans-Farnesyl-diphosphate:isopentenyl-diphosphate (EC 2.5.1.29), no gene assigned.
- 7 Isopentenyldiphosphate + Farnesyldiphosphate → 7 PPi + all trans Decaprenyl diphosphate in the cytosol. decaprenyl synthase (EC 2.5.1.91), no gene assigned.
- 7 Isopentenyldiphosphate + trans,trans,cis-Geranylgeranyl diphosphate → 7 PPi + Bactoprenyl diphosphate in the cytosol. di-trans,poly-cis-Decaprenyl-diphosphate:isopentenyl-diphosphate (EC 2.5.1.31), no gene assigned.
- CTP + 2-C-methyl-D-erythritol4-phosphate ⇌ PPi + 4--cytidine5-diphospho-2-C-methyl-D-erythritol in the cytosol. CTP: 2-C-Methyl-D-erythritol 4-phosphate cytidylyltransferase (EC 2.7.7.60), no gene assigned.
- ATP + 4--cytidine5-diphospho-2-C-methyl-D-erythritol ⇌ ADP + 2-phospho-4--cytidine5-diphospho-2-C-methyl-D-erythritol in the cytosol. ATP: 4-(Cytidine 5'-diphospho)-2-C-methyl-D-erythritol (EC 2.7.1.148), no gene assigned.
- CMP + 2-C-methyl-D-erythritol2-4-cyclodiphosphate → 2-phospho-4--cytidine5-diphospho-2-C-methyl-D-erythritol in the cytosol. 2-Phospho-4-(cytidine 5'-diphospho)-2-C-methyl-D-erythritol (EC 4.6.1.12), no gene assigned.
- NADP + 2-C-methyl-D-erythritol4-phosphate ⇌ NADPH + H+ + 1-deoxy-D-xylulose5-phosphate in the cytosol. 1-Deoxy-D-xylulose-5-phosphate isomeroreductase (EC 1.1.1.267), no gene assigned.
- 2-C-methyl-D-erythritol2-4-cyclodiphosphate + 2 Reducedferredoxin ⇌ H2O + 1-Hydroxy-2-methyl-2-butenyl 4-diphosphate + 2 Oxidizedferredoxin in the cytosol. (E)-4-hydroxy-3-methylbut-2-en-1-yl-diphosphate:oxidized ferredoxinoxidoreductase (hydrating) (EC 1.17.7.1), no gene assigned.
- NADPH + H+ + 1-Hydroxy-2-methyl-2-butenyl 4-diphosphate → H2O + NADP + Isopentenyldiphosphate in the cytosol. isopentenyl-diphosphate:NAD(P)+ oxidoreductase (EC 1.17.1.2), no gene assigned.
- NADH + H+ + 1-Hydroxy-2-methyl-2-butenyl 4-diphosphate → H2O + NAD + DMAPP in the cytosol. 1-hydroxy-2-methyl-2-(E)-butenyl 4-diphosphate reductase (dmpp) (EC 1.17.1.2), no gene assigned.